One subsystem of 374_genome (pavan-kumar-s/community_modelling), a genome-scale metabolic model of an organism or community that the file does not name: 3 reactions and 2 genes.

reaction | equation | compartment | EC | gene rule | PMID
D-mannose-6-phosphate aldose-ketose-isomerase | D-mannose-6-phosphate ⇌ D-fructose-6-phosphate | cytosol | 5.3.1.8 | NODE_1_80489_79572 | -
D-Mannose 6-phosphate 1,6-phosphomutase | D-mannose-6-phosphate ⇌ D-Mannose1-phosphate | cytosol | 5.4.2.8, 2.7.5.7 | NODE_4_154907_153360 | -
D-mannose-6-phosphate aldose-ketose-isomerase | D-mannose-6-phosphate ⇌ 6-O-phosphonato-beta-D-fructofuranose | cytosol | 5.3.1.8 | NODE_1_80489_79572 | -

Genes: NODE_1_80489_79572, NODE_4_154907_153360

Subsystem: beta-1,4-D-mannosyl-N-acetyl-D-glucosamine degradation